One subsystem of Genome-scale model of Yarrowia lipolytica W29 (yhong075-sketch/iyali26_gem), a genome-scale metabolic model of Yarrowia lipolytica: 13 reactions and 12 genes.

- ATP + 2-deoxy-D-ribose -> Ps hs 18 1 18 1 + ADP + 2-Deoxy-D-ribose 5-phosphate in the cytoplasm. deoxyribokinase (EC 2.7.1.15), encoded by COBRAProtein271 [YALI1B19576g].
- Ps hs 18 1 18 1 + NADPH + 2-Deoxy-5-keto-D-gluconic acid -> NADP+ + D-gluconate in the cytoplasm. D-Gluconate:NADP+ 5-oxidoreductase, no gene assigned.
- ATP + D-gluconate -> Ps hs 18 1 18 1 + ADP + 6-Phospho-D-gluconate in the cytoplasm. ATP:D-Gluconate 6-phosphotransferase (EC 2.7.1.12), encoded by COBRAProtein959 [YALI1F11199g].
- NADP+ + 6-Phospho-D-gluconate -> NADPH + Carbon monoxide + D-Ribulose 5-phosphate in the cytoplasm. phosphogluconate dehydrogenase (EC 1.1.1.44), encoded by COBRAProtein565 [YALI1B20462g].
- D-Ribulose 5-phosphate <-> Alpha-D-Ribose 5-phosphate in the cytoplasm. ribose-5-phosphate isomerase (EC 5.3.1.6), encoded by COBRAProtein609 [YALI1B09025g] or COBRAProtein610 [YALI1F02518g].
- Alpha-D-Ribose 5-phosphate + D-Xylulose 5-phosphate <-> Glyceraldehyde 3-phosphate + Sedoheptulose 7-phosphate in the cytoplasm. transketolase 1 (EC 2.2.1.1), encoded by COBRAProtein646 [YALI1E07744g].
- Glyceraldehyde 3-phosphate + Sedoheptulose 7-phosphate <-> D-Erythrose 4-phosphate + D-Fructose 6-phosphate in the cytoplasm. transaldolase (EC 2.2.1.2), encoded by COBRAProtein645 [YALI1F20914g].
- D-Erythrose 4-phosphate + D-Xylulose 5-phosphate <-> D-Fructose 6-phosphate + Glyceraldehyde 3-phosphate in the cytoplasm. transketolase 2 (EC 2.2.1.1), encoded by COBRAProtein646 [YALI1E07744g].
- ATP + Sedoheptulose 7-phosphate -> Ps hs 18 1 18 1 + ADP + Sedoheptulose 1,7-bisphosphate in the cytoplasm. phosphofructokinase (s7p) (EC 2.7.1.11), encoded by COBRAProtein563 [YALI1D20222g].
- D-Ribulose 5-phosphate <-> D-Xylulose 5-phosphate in the cytoplasm. ribulose 5-phosphate 3-epimerase (EC 5.1.3.1), encoded by COBRAProtein612 [YALI1C16621g].
- NADP+ + D-Glucose 6-phosphate -> Ps hs 18 1 18 1 + NADPH + 6-phospho-D-glucono-1,5-lactone in the cytoplasm. glucose 6-phosphate dehydrogenase (EC 1.1.1.49), encoded by COBRAProtein359 [YALI1E26811g].
- H2O + 6-phospho-D-glucono-1,5-lactone -> Ps hs 18 1 18 1 + 6-Phospho-D-gluconate in the cytoplasm. 6-phosphogluconolactonase (EC 3.1.1.31), encoded by COBRAProtein69 [YALI1C26276g] or COBRAProtein70 [YALI1E14505g].
- ATP + D-Ribose -> Ps hs 18 1 18 1 + ADP + Alpha-D-Ribose 5-phosphate in the cytoplasm. ribokinase (EC 2.7.1.15), encoded by COBRAProtein271 [YALI1B19576g].

Subsystem: Pentose phosphate pathway